# Phenylalanine metabolism - Arthrobacter sp. 7749
KEGG pathway artq00360
Organism: Arthrobacter sp. 7749 (Prokaryotes > Bacteria > Actinomycetota > Arthrobacter)
The steps and any description are KEGG's general ones. This genome's genes are matched to them by orthology.
Class: Metabolism > Amino acid metabolism

## Trans-cinnamate degradation, trans-cinnamate => acetyl-CoA (module M00545, complete in this genome)
1) trans-Cinnamate => cis-3-(3-Carboxyethenyl)-3,5-cyclohexadiene-1,2-diol. trans-Cinnamate + Oxygen + NADH + H+ <=> cis-3-(3-Carboxyethenyl)-3,5-cyclohexadiene-1,2-diol + NAD+ (R06783, EC 1.14.12.19). Catalysed by 3-phenylpropionate/trans-cinnamate dioxygenase ferredoxin reductase component: CGQ24_03880, CGQ24_15595; 3-phenylpropionate/trans-cinnamate dioxygenase ferredoxin component: CGQ24_03785.
2) cis-3-(3-Carboxyethenyl)-3,5-cyclohexadiene-1,2-diol => trans-2,3-Dihydroxycinnamate. Reaction R06785. No gene is listed for this step.
3) From the substrate of step 1: trans-Cinnamate => trans-3-Hydroxycinnamate. Reaction R06781. No gene is listed for this step.
4) trans-3-Hydroxycinnamate => trans-2,3-Dihydroxycinnamate. trans-3-Hydroxycinnamate + Oxygen + NADH + H+ <=> trans-2,3-Dihydroxycinnamate + H2O + NAD+ (R06787, EC 1.14.13.127). Catalysed by 3-(3-hydroxy-phenyl)propionate hydroxylase: CGQ24_01995, CGQ24_02700, CGQ24_03815.
5) trans-2,3-Dihydroxycinnamate => 2-Hydroxy-6-ketononatrienedioate. trans-2,3-Dihydroxycinnamate + Oxygen <=> 2-Hydroxy-6-ketononatrienedioate (R06788, EC 1.13.11.16). Catalysed by 2,3-dihydroxyphenylpropionate 1,2-dioxygenase: mhpB (CGQ24_01970), mhpB (CGQ24_03850).
6) 2-Hydroxy-6-ketononatrienedioate => 2-Hydroxy-2,4-pentadienoate. 2-Hydroxy-6-ketononatrienedioate + H2O <=> 2-Hydroxy-2,4-pentadienoate + Fumarate (R06789, EC 3.7.1.14). Catalysed by 2-hydroxy-6-oxonona-2,4-dienedioate hydrolase: CGQ24_01975.
7) 2-Hydroxy-2,4-pentadienoate => 4-Hydroxy-2-oxopentanoate. 2-Hydroxy-2,4-pentadienoate + H2O <=> 4-Hydroxy-2-oxopentanoate (R02601, EC 4.2.1.80). Catalysed by 2-keto-4-pentenoate hydratase: CGQ24_01980, CGQ24_03845.
8) 4-Hydroxy-2-oxopentanoate => Acetaldehyde. Acetaldehyde + Pyruvate <=> 4-Hydroxy-2-oxopentanoate (R00750, EC 4.1.3.39). Catalysed by 4-hydroxy 2-oxovalerate aldolase: dmpG (CGQ24_03835).
9) Acetaldehyde <=> Acetyl-CoA. Acetaldehyde + CoA + NAD+ <=> Acetyl-CoA + NADH + H+ (R00228, EC 1.2.1.10). Catalysed by acetaldehyde dehydrogenase: CGQ24_03840.

## Phenylacetate degradation, phenylaxetate => acetyl-CoA/succinyl-CoA (module M00878, partly present)
1) Phenylacetic acid => Phenylacetyl-CoA. ATP + Phenylacetic acid + CoA <=> AMP + Diphosphate + Phenylacetyl-CoA (R02539, EC 6.2.1.30). Catalysed by phenylacetate-CoA ligase: CGQ24_05915.
2) Phenylacetyl-CoA => 2-(1,2-Epoxy-1,2-dihydrophenyl)acetyl-CoA. Phenylacetyl-CoA + Oxygen + NADPH + H+ <=> 2-(1,2-Epoxy-1,2-dihydrophenyl)acetyl-CoA + H2O + NADP+ (R09838, EC 1.14.13.149). Catalysed by ring-1,2-phenylacetyl-CoA epoxidase subunit PaaA: CGQ24_06015; ring-1,2-phenylacetyl-CoA epoxidase subunit PaaB: CGQ24_06020; ring-1,2-phenylacetyl-CoA epoxidase subunit PaaC: paaI (CGQ24_06025); ring-1,2-phenylacetyl-CoA epoxidase subunit PaaD: paaJ (CGQ24_06030); ring-1,2-phenylacetyl-CoA epoxidase subunit PaaE: CGQ24_06035.
3) 2-(1,2-Epoxy-1,2-dihydrophenyl)acetyl-CoA => 2-Oxepin-2(3H)-ylideneacetyl-CoA. Reaction R09837. No gene is listed for this step.
4) 2-Oxepin-2(3H)-ylideneacetyl-CoA => 3-Oxo-5,6-dehydrosuberyl-CoA semialdehyde. 2-Oxepin-2(3H)-ylideneacetyl-CoA + H2O <=> 3-Oxo-5,6-dehydrosuberyl-CoA semialdehyde (R09836, EC 3.3.2.12). Catalysed by oxepin-CoA hydrolase / 3-oxo-5,6-dehydrosuberyl-CoA semialdehyde dehydrogenase: CGQ24_05865.
5) 3-Oxo-5,6-dehydrosuberyl-CoA semialdehyde => 3-Oxo-5,6-dehydrosuberyl-CoA. 3-Oxo-5,6-dehydrosuberyl-CoA semialdehyde + NADP+ + H2O <=> 3-Oxo-5,6-dehydrosuberyl-CoA + NADPH + H+ (R09820, EC 1.2.1.91). Catalysed by oxepin-CoA hydrolase / 3-oxo-5,6-dehydrosuberyl-CoA semialdehyde dehydrogenase: CGQ24_05865.
6) 3-Oxo-5,6-dehydrosuberyl-CoA => 5-Carboxy-2-pentenoyl-CoA. Reaction R09839. No gene is listed for this step.
7) 5-Carboxy-2-pentenoyl-CoA => (3S)-3-Hydroxyadipyl-CoA. Reaction R06942. No gene is listed for this step.
8) (3S)-3-Hydroxyadipyl-CoA => 3-Oxoadipyl-CoA. (3S)-3-Hydroxyadipyl-CoA + NAD+ <=> 3-Oxoadipyl-CoA + NADH + H+ (R06941, EC 1.1.1.157). Catalysed by 3-hydroxybutyryl-CoA dehydrogenase: CGQ24_05805, CGQ24_10235, CGQ24_16305.
9) 3-Oxoadipyl-CoA => Succinyl-CoA. Reaction R00829. No gene is listed for this step.

## Further reactions
3-(2,3-Dihydroxyphenyl)propanoate => 2-Hydroxy-6-oxonona-2,4-diene-1,9-dioate. 3-(2,3-Dihydroxyphenyl)propanoate + Oxygen <=> 2-Hydroxy-6-oxonona-2,4-diene-1,9-dioate (R04376, EC 1.13.11.16). Catalysed by 2,3-dihydroxyphenylpropionate 1,2-dioxygenase: mhpB.
2-Hydroxy-6-oxonona-2,4-diene-1,9-dioate => Succinate + 2-Hydroxy-2,4-pentadienoate. 2-Hydroxy-2,4-pentadienoate + Succinate <=> 2-Hydroxy-6-oxonona-2,4-diene-1,9-dioate + H2O (R02603, EC 3.7.1.14). Catalysed by 2-hydroxy-6-oxonona-2,4-dienedioate hydrolase: CGQ24_01975.
3-(3-Hydroxyphenyl)propanoic acid => 3-(2,3-Dihydroxyphenyl)propanoate. 3-(3-Hydroxyphenyl)propanoic acid + Oxygen + NADH + H+ <=> 3-(2,3-Dihydroxyphenyl)propanoate + H2O + NAD+ (R06786, EC 1.14.13.127). Catalysed by 3-(3-hydroxy-phenyl)propionate hydroxylase: CGQ24_01995, CGQ24_02700, CGQ24_03815.
Phenylpropanoate => cis-3-(Carboxy-ethyl)-3,5-cyclo-hexadiene-1,2-diol. Phenylpropanoate + Oxygen + NADH + H+ <=> cis-3-(Carboxy-ethyl)-3,5-cyclo-hexadiene-1,2-diol + NAD+ (R06782, EC 1.14.12.19). Catalysed by 3-phenylpropionate/trans-cinnamate dioxygenase ferredoxin reductase component: CGQ24_03880, CGQ24_15595; 3-phenylpropionate/trans-cinnamate dioxygenase ferredoxin component: CGQ24_03785.
Phenylacetyl-CoA => Phenylacetic acid. Phenylacetyl-CoA + H2O <=> Phenylacetic acid + CoA (R09840, EC 3.1.2.-). Catalysed by acyl-CoA thioesterase: paaD (CGQ24_05920).
Phenylpyruvate <=> L-Phenylalanine. L-Phenylalanine + 2-Oxoglutarate <=> Phenylpyruvate + L-Glutamate (R00694, EC 2.6.1.1, 2.6.1.9). Catalysed by aspartate aminotransferase: CGQ24_06500; histidinol-phosphate aminotransferase: CGQ24_03295, CGQ24_13510, hisC (CGQ24_18450).
D-Phenylalanine => Phenylpyruvate. D-Phenylalanine + H2O + Quinone <=> Phenylpyruvate + Ammonia + Hydroquinone (R01374, EC 1.4.5.1). Catalysed by D-amino-acid dehydrogenase: CGQ24_17465.
2-Phenylacetamide => Phenylacetic acid. 2-Phenylacetamide + H2O <=> Phenylacetic acid + Ammonia (R02540, EC 3.5.1.4). Catalysed by amidase: CGQ24_00140, CGQ24_08625.
L-Phenylalanine => 2-Phenylacetamide. L-Phenylalanine + Oxygen <=> 2-Phenylacetamide + CO2 (R00698, EC 1.11.1.21). Catalysed by catalase-peroxidase: katG (CGQ24_17965).
Phenethylamine <=> Phenylacetaldehyde. Phenethylamine + Oxygen + H2O <=> Phenylacetaldehyde + Ammonia + Hydrogen peroxide (R02613, EC 1.4.3.21). Catalysed by primary-amine oxidase: CGQ24_02555, CGQ24_05005.
Phenylethyl alcohol <=> Phenylacetaldehyde. Phenylethyl alcohol + NAD+ <=> Phenylacetaldehyde + NADH + H+ (R02611, EC 1.1.1.90). Catalysed by aryl-alcohol dehydrogenase: CGQ24_17585.

## Modules complete in this genome
Trans-cinnamate degradation, trans-cinnamate => acetyl-CoA (M00545)
